One subsystem of rk_A_aegypti (natJimenez/eukaryo_methods), a genome-scale metabolic model of an organism or community that the file does not name: 10 reactions and 17 genes.
The model file names no subsystems; reactions are grouped by the subsystem or pathway that their identifiers have in BiGG, VMH, KEGG or MetaCyc, so a group may be only a fragment of its pathway.

- H2O + Prunasin ⇌ D-Glucose + Mandelonitrile in the system. (R)-Prunasin beta-D-glucohydrolase (EC 3.2.1.21, 3.2.1.118), encoded by XP_021698830.1 or XP_001650340.2 or XP_021698828.1 or XP_021698831.1 or XP_021694990.1 or XP_001650404.2 or XP_001659854.2. Included by getKEGGModelForOrganism (using HMMs)
- D-Glucose + Prunasin ⇌ H2O + Amygdalin in the system. amygdalin beta-glucosidase (EC 3.2.1.21, 3.2.1.117), encoded by XP_021698830.1 or XP_001650340.2 or XP_021698828.1 or XP_021698831.1 or XP_021694990.1 or XP_001650404.2 or XP_001659854.2. Included by getKEGGModelForOrganism (using HMMs)
- L-Glutamate + 3-Cyano-L-alanine → H2O + gamma-Glutamyl-beta-cyanoalanine in the system. (5-glutamyl)-peptide:amino-acid 5-glutamyltransferase (EC 2.3.2.2), encoded by XP_021704339.1 or XP_021704343.1 or XP_021704350.1 or XP_001648753.2 or XP_021699898.1 or XP_021706737.1 or XP_021706727.1 or XP_021706746.1 or XP_021699880.1 or XP_021712750.1. Included by getKEGGModelForOrganism (using HMMs)
- L-Glutamate + 3-Aminopropiononitrile → H2O + gamma-Glutamyl-beta-aminopropiononitrile in the system. gamma-glutamyl-beta-aminopropiononitrile amidohydrolase (EC 2.3.2.2), encoded by XP_021704339.1 or XP_021704343.1 or XP_021704350.1 or XP_001648753.2 or XP_021699898.1 or XP_021706737.1 or XP_021706727.1 or XP_021706746.1 or XP_021699880.1 or XP_021712750.1. Included by getKEGGModelForOrganism (using HMMs)
- H2O + Dhurrin ⇌ beta-D-Glucose + (S)-4-Hydroxymandelonitrile in the system. beta-D-glucoside glucohydrolase (EC 3.2.1.21), encoded by XP_021698830.1 or XP_001650340.2 or XP_021698828.1 or XP_021698831.1 or XP_021694990.1 or XP_001650404.2 or XP_001659854.2. Included by getKEGGModelForOrganism (using HMMs)
- H2O + Linamarin ⇌ beta-D-Glucose + Acetone cyanohydrin in the system. beta-D-glucoside glucohydrolase (EC 3.2.1.21), encoded by XP_021698830.1 or XP_001650340.2 or XP_021698828.1 or XP_021698831.1 or XP_021694990.1 or XP_001650404.2 or XP_001659854.2. Included by getKEGGModelForOrganism (using HMMs)
- H2O + Lotaustralin → beta-D-Glucose + (2R)-2-Hydroxy-2-methylbutanenitrile in the system. beta-D-glucoside glucohydrolase (EC 3.2.1.21), encoded by XP_021698830.1 or XP_001650340.2 or XP_021698828.1 or XP_021698831.1 or XP_021694990.1 or XP_001650404.2 or XP_001659854.2. Included by getKEGGModelForOrganism (using HMMs)
- (E)-2-Methylbutanal oxime ⇌ (Z)-2-Methylbutanal oxime in the system. MNXR113415 (EC 1.14.14.41), no gene assigned. Included by getKEGGModelForOrganism (using HMMs). Spontaneous reaction
- (E)-2-Methylpropanal oxime ⇌ (Z)-2-Methylpropanal oxime in the system. MNXR113419 (EC 1.14.14.41), no gene assigned. Included by getKEGGModelForOrganism (using HMMs). Spontaneous reaction
- (E)-Phenylacetaldoxime ⇌ (Z)-Phenylacetaldehyde oxime in the system. MNXR113426 (EC 1.14.14.44), no gene assigned. Included by getKEGGModelForOrganism (using HMMs). Spontaneous reaction

Subsystem: Cyanoamino acid metabolism